One subsystem of Path2Models BMID000000141524, a genome-scale metabolic model of Thiomonas intermedia (strain K12): 32 reactions and 48 genes.
The model assigns no subsystems; reactions are grouped by the KEGG pathway of their KEGG reaction, so a group may be only a fragment of its pathway. Arrows are two-way because the pipeline did not curate directions.

reaction | equation | compartment | EC | gene rule | PMID
L-serine hydro-lyase [adding 1-C-(indol-3-yl)glycerol 3-phosphate; L-tryptophan and glyceraldehyde-3-phosphate-forming] | H2O + D-glyceraldehyde 3-phosphate + L-tryptophan zwitterion <=> L-serine + (1S,2R)-1-C-(indol-3-yl)glycerol 3-phosphate(2-) | intracellular | 4.2.1.20 | Tint_1388 or Tint_2323 or Tint_2324 or MetaCyc_GH6C_1405_MONOMER or MetaCyc_GH6C_2359_MONOMER or MetaCyc_GH6C_2358_MONOMER | -
(1S,2R)-1-C-(indol-3-yl)glycerol 3-phosphate D-glyceraldehyde-3-phosphate-lyase | indole + D-glyceraldehyde 3-phosphate <=> (1S,2R)-1-C-(indol-3-yl)glycerol 3-phosphate(2-) | intracellular | 4.1.2.8, 4.2.1.20 | Tint_2323 or MetaCyc_GH6C_1405_MONOMER or MetaCyc_GH6C_2359_MONOMER or MetaCyc_GH6C_2358_MONOMER | -
1-(2-Carboxyphenylamino)-1-deoxy-D-ribulose-5-phosphate carboxy-lyase(cyclizing) | H(+) + 1-(2-carboxylatophenylamino)-1-deoxy-D-ribulose 5-phosphate(3-) <=> CO(2) + H2O + (1S,2R)-1-C-(indol-3-yl)glycerol 3-phosphate(2-) | intracellular | 4.1.1.48 | Tint_3114 or MetaCyc_GH6C_3167_MONOMER | -
prephenate hydro-lyase (decarboxylating; phenylpyruvate-forming) | H(+) + prephenate <=> CO(2) + H2O + keto-phenylpyruvate | intracellular | 1.3.1.12, 4.2.1.51, 4.2.1.91 | Tint_1870 | -
L-arogenate hydro-lyase (decarboxylating; L-phenylalanine-forming) | H(+) + L-arogenate(1-) <=> CO(2) + H2O + L-phenylalanine | intracellular | 4.2.1.51, 4.2.1.91 | Tint_1870 | -
Prephenate:NAD+ oxidoreductase(decarboxylating) | prephenate + NAD(+) <=> NADH(2-) + CO(2) + 3-(4-hydroxyphenyl)pyruvate | intracellular | 1.3.1.12, 1.3.1.43, 1.3.1.52 | Tint_1868 or MetaCyc_GH6C_1896_MONOMER | -
L-tyrosine:2-oxoglutarate aminotransferase | 2-oxoglutarate + L-tyrosine zwitterion <=> 3-(4-hydroxyphenyl)pyruvate + L-glutamate | intracellular | 2.6.1.1, 2.6.1.5, 2.6.1.57, 2.6.1.9 | Tint_0863 or Tint_1869 or Tint_1849 or MetaCyc_GH6C_1877_MONOMER or MetaCyc_GH6C_2144_MONOMER | -
Prephenate:NADP+ oxidoreductase(decarboxylating) | CO(2) + 3-(4-hydroxyphenyl)pyruvate + NADPH <=> NADP(+) + prephenate | intracellular | 1.3.1.13, 1.3.1.43 | Tint_1868 or MetaCyc_GH6C_1896_MONOMER | -
Shikimate:NADP+ 3-oxidoreductase | H(+) + NADPH + 3-Dehydroshikimate <=> NADP(+) + shikimate | intracellular | 1.1.1.25, 1.1.1.282 | Tint_2534 or MetaCyc_GH6C_2572_MONOMER | -
ATP:shikimate 3-phosphotransferase | H(+) + 3-phosphoshikimate + ADP <=> ATP + shikimate | intracellular | 2.7.1.71 | Tint_0667 or MetaCyc_GH6C_674_MONOMER | -
Shikimate:pyrroloquinoline-quinone 3-oxidoreductase | 3-Dehydroshikimate + pyrroloquinoline quinol(3-) <=> pyrroloquinoline quinone + shikimate | intracellular | 1.1.5.8, 1.1.99.25 | Tint_2534 | -
shikimate:NAD+ 3-oxidoreductase | H(+) + NADH(2-) + 3-Dehydroshikimate <=> shikimate + NAD(+) | intracellular | 1.1.1.-, 1.1.1.25, 1.1.1.282 | Tint_2534 | -
L-phenylalanine:NAD+ oxidoreductase (deaminating) | H2O + NAD(+) + L-phenylalanine <=> H(+) + NADH(2-) + NH4(+) + keto-phenylpyruvate | intracellular | 1.4.1.20, 1.4.1.9 | Tint_0863 or Tint_1849 or Tint_1869 | -
chorismate pyruvate-lyase (amino-accepting; anthranilate-forming) | H(+) + anthranilate + H2O + pyruvate <=> NH4(+) + chorismate(2-) | intracellular | 4.1.3.27 | Tint_3116 or Tint_3117 | -
5-O-(1-Carboxyvinyl)-3-phosphoshikimate phosphate-lyase (chorismate-forming) | chorismate(2-) + phosphate <=> 5-O-(1-carboxylatovinyl)-3-phosphonatoshikimate | intracellular | 4.2.3.5 | Tint_2555 or MetaCyc_GH6C_2594_MONOMER | -
Phosphoenolpyruvate:3-phosphoshikimate 5-O-(1-carboxyvinyl)-transferase | 3-phosphoshikimate + phosphoenolpyruvate <=> 5-O-(1-carboxylatovinyl)-3-phosphonatoshikimate + phosphate | intracellular | 2.5.1.19 | Tint_1867 or MetaCyc_GH6C_1895_MONOMER | -
Chorismate pyruvate-lyase (amino-accepting) | H(+) + anthranilate + pyruvate + L-glutamate <=> chorismate(2-) + L-glutamine zwitterion | intracellular | 4.1.3.27 | Tint_3116 or Tint_3117 or MetaCyc_GH6C_2987_MONOMER or MetaCyc_GH6C_3169_MONOMER or MetaCyc_GH6C_3170_MONOMER | -
Chorismate pyruvatemutase | chorismate(2-) <=> prephenate | intracellular | 5.4.99.5 | Tint_1870 or Tint_2020 or MetaCyc_GH6C_1898_MONOMER or MetaCyc_GH6C_2050_MONOMER | -
L-arogenate:2-oxoglutarate aminotransferase | oxaloacetate + L-arogenate(1-) <=> L-aspartate(1-) + prephenate | intracellular | 2.6.1.57, 2.6.1.78 | Tint_1849 | -
L-arogenate:2-oxoglutarate aminotransferase | 2-oxoglutarate + L-arogenate(1-) <=> prephenate + L-glutamate | intracellular | 2.6.1.79 | Tint_1849 | -
L-Phenylalanine:2-oxoglutarate aminotransferase | 2-oxoglutarate + L-phenylalanine <=> keto-phenylpyruvate + L-glutamate | intracellular | 2.6.1.1, 2.6.1.24, 2.6.1.42, 2.6.1.5, 2.6.1.57, 2.6.1.58, 2.6.1.60, 2.6.1.7, 2.6.1.9 | Tint_1849 or Tint_0863 or Tint_1869 | -
L-Phenylalanine:oxygen oxidoreductase (deaminating) | H2O + dioxygen + L-phenylalanine <=> NH4(+) + keto-phenylpyruvate + hydrogen peroxide | intracellular | 1.4.3.2 | Tint_0863 or Tint_1849 or Tint_1869 | -
L-Tyrosine:oxygen oxidoreductase (deaminating) | H(+) + H2O + dioxygen + L-tyrosine zwitterion <=> H(+) + NH4(+) + 3-(4-hydroxyphenyl)pyruvate + hydrogen peroxide | intracellular | 1.4.3.2 | Tint_0863 or Tint_1849 or Tint_1869 | -
L-tyrosine:pyruvate aminotransferase | pyruvate + L-tyrosine zwitterion <=> 3-(4-hydroxyphenyl)pyruvate + L-alanine zwitterion | intracellular | 2.6.1.58 | Tint_0863 or Tint_1849 or Tint_1869 | -
L-phenylalanine:pyruvate aminotransferase | pyruvate + L-phenylalanine <=> keto-phenylpyruvate + L-alanine zwitterion | intracellular | 2.6.1.58 | Tint_0863 or Tint_1849 or Tint_1869 | -
L-Phenylalanine,tetrahydrobiopterin:oxygen oxidoreductase (4-hydroxylating) | 5,6,7,8-tetrahydrobiopterin + dioxygen + L-phenylalanine <=> H2O + D-erythro-7,8-dihydrobiopterin + L-tyrosine zwitterion | intracellular | 1.14.16.1 | Tint_1003 | -
L-serine hydro-lyase (adding indole; L-tryptophan-forming) | H2O + L-tryptophan zwitterion <=> indole + L-serine | intracellular | 4.2.1.122, 4.2.1.20 | Tint_1388 or Tint_2324 or Tint_2323 or MetaCyc_GH6C_1405_MONOMER or MetaCyc_GH6C_2359_MONOMER or MetaCyc_GH6C_2358_MONOMER | -
Phosphoenolpyruvate:D-erythrose-4-phosphate C-(1-carboxyvinyl)transferase (phosphate hydrolysing, 2-carboxy-2-oxoethyl-forming) | H2O + D-erythrose 4-phosphate(2-) + phosphoenolpyruvate <=> 7-phospho-2-dehydro-3-deoxy-D-arabino-heptonate + phosphate | intracellular | 2.5.1.54, 4.1.2.15 | Tint_0334 or Tint_2784 or Tint_2861 or MetaCyc_GH6C_452_MONOMER or MetaCyc_GH6C_335_MONOMER or MetaCyc_GH6C_2825_MONOMER or MetaCyc_GH6C_2902_MONOMER | -
2-Dehydro-3-deoxy-D-arabino-heptonate 7-phosphate phosphate-lyase (cyclyzing) | (-)-3-dehydroquinate + phosphate <=> 7-phospho-2-dehydro-3-deoxy-D-arabino-heptonate | intracellular | 4.2.3.4, 4.6.1.3 | Tint_0668 or MetaCyc_GH6C_675_MONOMER | -
N-(5-Phospho-D-ribosyl)anthranilate:pyrophosphate phosphoribosyl-transferase | anthranilate + 5-phosphoribosyl diphosphate <=> diphosphate(3-) + N-(5-phosphonato-beta-D-ribosyl)anthranilate | intracellular | 2.4.2.18 | Tint_3115 or MetaCyc_GH6C_3168_MONOMER | -
N-(5-Phospho-beta-D-ribosyl)anthranilate ketol-isomerase | N-(5-phosphonato-beta-D-ribosyl)anthranilate <=> 1-(2-carboxylatophenylamino)-1-deoxy-D-ribulose 5-phosphate(3-) | intracellular | 5.3.1.24 | Tint_2325 or MetaCyc_GH6C_2360_MONOMER | -
3-Dehydroquinate hydro-lyase | H2O + 3-Dehydroshikimate <=> (-)-3-dehydroquinate | intracellular | 4.2.1.10 | Tint_2369 or MetaCyc_GH6C_2405_MONOMER | -

Genes: Tint_1388, Tint_2323, Tint_2324, MetaCyc_GH6C_1405_MONOMER, MetaCyc_GH6C_2359_MONOMER, MetaCyc_GH6C_2358_MONOMER, Tint_0863, Tint_1869, Tint_1849, MetaCyc_GH6C_1877_MONOMER, MetaCyc_GH6C_2144_MONOMER, Tint_1003, Tint_0334, Tint_2784, Tint_2861, MetaCyc_GH6C_452_MONOMER, MetaCyc_GH6C_335_MONOMER, MetaCyc_GH6C_2825_MONOMER, MetaCyc_GH6C_2902_MONOMER, Tint_2555, MetaCyc_GH6C_2594_MONOMER, Tint_3114, MetaCyc_GH6C_3167_MONOMER, Tint_2325, MetaCyc_GH6C_2360_MONOMER, Tint_3115, MetaCyc_GH6C_3168_MONOMER, Tint_3116, Tint_3117, MetaCyc_GH6C_2987_MONOMER, MetaCyc_GH6C_3169_MONOMER, MetaCyc_GH6C_3170_MONOMER, Tint_1870, Tint_2020, MetaCyc_GH6C_1898_MONOMER, MetaCyc_GH6C_2050_MONOMER, Tint_1868, MetaCyc_GH6C_1896_MONOMER, Tint_1867, MetaCyc_GH6C_1895_MONOMER, Tint_0667, MetaCyc_GH6C_674_MONOMER, Tint_2534, MetaCyc_GH6C_2572_MONOMER, Tint_2369, MetaCyc_GH6C_2405_MONOMER, Tint_0668, MetaCyc_GH6C_675_MONOMER

Subsystem: Phenylalanine, tyrosine and tryptophan biosynthesis